Pentose phosphate pathway in an organism or community that the file does not name
Subsystem of AAA028E20 (celawson87/reverseEcology), a genome-scale metabolic model of an organism or community that the file does not name. It holds 5 reactions and 5 genes.
The model file names no subsystems; reactions are grouped by the subsystem or pathway that their identifiers have in BiGG, VMH, KEGG or MetaCyc, so a group may be only a fragment of its pathway.

1. D-Ribulose-5-phosphate 3-epimerase (rxn01116_c), EC 5.1.3.1
   D-Ribulose5-phosphate <=> D-Xylulose5-phosphate  (cytosol)
   Genes: AAA028E20_CDS_285

2. D-gluconate hydro-lyase (rxn01121_c), EC 4.2.1.140, 4.2.1.39
   GLCN => H2O + 2-keto-3-deoxygluconate  (cytosol)
   Genes: AAA028E20_CDS_665

3. ATP:2-dehydro-3-deoxy-D-gluconate 6-phosphotransferase (rxn01123_c), EC 2.7.1.178, 2.7.1.45
   ATP + 2-keto-3-deoxygluconate <=> ADP + 2-Keto-3-deoxy-6-phosphogluconate  (cytosol)
   Genes: AAA028E20_CDS_523

4. 2-dehydro-3-deoxy-D-gluconate-6-phosphate (rxn03884_c), EC 4.1.2.-, 4.1.2.14
   2-Keto-3-deoxy-6-phosphogluconate <=> Pyruvate + Glyceraldehyde3-phosphate  (cytosol)
   Genes: AAA028E20_CDS_524 and AAA028E20_CDS_524

5. ATP:D-ribose-5-phosphate pyrophosphotransferase (rxn00770_c), EC 2.7.6.1
   ATP + ribose-5-phosphate <=> AMP + PRPP  (cytosol)
   Genes: AAA028E20_CDS_431

Genes: AAA028E20_CDS_285, AAA028E20_CDS_524, AAA028E20_CDS_523, AAA028E20_CDS_665, AAA028E20_CDS_431